Pathway: Metabolic pathways - Klebsiella grimontii (part 10 of 12)
KEGG pathway kgr01100
Organism: Klebsiella grimontii (Prokaryotes > Bacteria > Enterobacteria > Klebsiella)
The steps and any description are KEGG's general ones. This genome's genes are matched to them by orthology.

[Further reactions]
* D-Glucarate <=> 5-Dehydro-4-deoxy-D-glucarate. D-Glucarate <=> 5-Dehydro-4-deoxy-D-glucarate + H2O (R02752, EC 4.2.1.40). Catalysed by glucarate dehydratase: gudD (JJJ10_05770).
* 5-Dehydro-4-deoxy-D-glucarate <=> 2-Hydroxy-3-oxopropanoate. 5-Dehydro-4-deoxy-D-glucarate <=> Pyruvate + 2-Hydroxy-3-oxopropanoate (R02754, EC 4.1.2.20). Catalysed by 2-dehydro-3-deoxyglucarate aldolase: garL.
* D-Glucarate <=> 2-Dehydro-3-deoxy-D-glucarate. D-Glucarate <=> 2-Dehydro-3-deoxy-D-glucarate + H2O (R08056, EC 4.2.1.40). Catalysed by glucarate dehydratase: gudD.
* L-Gulonate <=> D-Fructuronate. L-Gulonate + NAD+ <=> D-Fructuronate + NADH + H+ (R10848, EC 1.1.1.380). Catalysed by L-gulonate 5-dehydrogenase: JJJ10_13140.
* 3-Dehydro-L-gulonate <=> (4R,5S)-4,5,6-Trihydroxy-2,3-dioxohexanoate. 3-Dehydro-L-gulonate + NAD+ <=> (4R,5S)-4,5,6-Trihydroxy-2,3-dioxohexanoate + NADH + H+ (R02637, EC 1.1.1.130). Catalysed by 3-dehydro-L-gulonate 2-dehydrogenase: yiaK (JJJ10_00975).
* 3-Dehydro-L-gulonate <=> (4R,5S)-4,5,6-Trihydroxy-2,3-dioxohexanoate. 3-Dehydro-L-gulonate + NADP+ <=> (4R,5S)-4,5,6-Trihydroxy-2,3-dioxohexanoate + NADPH + H+ (R02639, EC 1.1.1.130). Catalysed by 3-dehydro-L-gulonate 2-dehydrogenase: yiaK.
* 3-Dehydro-L-gulonate <=> 3-Dehydro-L-gulonate 6-phosphate. 3-Dehydro-L-gulonate + ATP <=> 3-Dehydro-L-gulonate 6-phosphate + ADP (R07127, EC 2.7.1.53). Catalysed by L-xylulokinase: JJJ10_00955, JJJ10_13765, JJJ10_19735.
* L-Xylulose <=> L-Xylulose 5-phosphate. ATP + L-Xylulose <=> ADP + L-Xylulose 5-phosphate (R01901, EC 2.7.1.53). Catalysed by L-xylulokinase: JJJ10_00955, JJJ10_13765, JJJ10_19735.
* L-Xylulose <=> L-Xylulose 1-phosphate. ATP + L-Xylulose <=> ADP + L-Xylulose 1-phosphate (R01902, EC 2.7.1.5). Catalysed by rhamnulokinase: rhaB (JJJ10_27165).
* L-Xylulose 1-phosphate <=> Glycolaldehyde. L-Xylulose 1-phosphate <=> Glycerone phosphate + Glycolaldehyde (R01785, EC 4.1.2.19). Catalysed by rhamnulose-1-phosphate aldolase: rhaD (JJJ10_27175).
* L-Arabinono-1,4-lactone <=> L-Arabinonate. L-Arabinono-1,4-lactone + H2O <=> L-Arabinonate (R02526, EC 3.1.1.15). Catalysed by L-arabinonolactonase: JJJ10_10355.
* L-Arabinose <=> L-Ribulose (R01761, EC 5.3.1.4). Catalysed by L-arabinose isomerase: araA (JJJ10_23500).
* O-Succinyl-L-homoserine <=> 2-Oxobutanoate. O-Succinyl-L-homoserine + H2O <=> 2-Oxobutanoate + Succinate + Ammonia (R00999, EC 2.5.1.48). Catalysed by cystathionine gamma-synthase: metB.
* O-Succinyl-L-homoserine <=> L-Homocysteine. O-Succinyl-L-homoserine + Hydrogen sulfide <=> L-Homocysteine + Succinate (R01288, EC 2.5.1.48). Catalysed by cystathionine gamma-synthase: metB.
* Toluate <=> cis-1,2-Dihydroxy-4-methylcyclohexa-3,5-diene-1-carboxylate. Toluate + Oxygen + NADPH + H+ <=> cis-1,2-Dihydroxy-4-methylcyclohexa-3,5-diene-1-carboxylate + NADP+ (R05291, EC 1.14.12.-). Catalysed by benzoate/toluate 1,2-dioxygenase subunit alpha: JJJ10_14650; benzoate/toluate 1,2-dioxygenase subunit beta: benB; benzoate/toluate 1,2-dioxygenase reductase component: JJJ10_14640.
* cis-1,2-Dihydroxy-4-methylcyclohexa-3,5-diene-1-carboxylate <=> 4-Methylcatechol. cis-1,2-Dihydroxy-4-methylcyclohexa-3,5-diene-1-carboxylate + NADP+ <=> 4-Methylcatechol + CO2 + NADPH + H+ (R05293, EC 1.3.1.67). Catalysed by dihydroxycyclohexadiene carboxylate dehydrogenase: JJJ10_14635.
* Indolepyruvate <=> Indole-3-acetaldehyde. Indolepyruvate <=> Indole-3-acetaldehyde + CO2 (R01974, EC 4.1.1.74). Catalysed by indolepyruvate decarboxylase: JJJ10_07820.
* (Indol-3-yl)acetamide <=> Indole-3-acetate. (Indol-3-yl)acetamide + H2O <=> Indole-3-acetate + Ammonia (R03096, EC 3.5.1.4). Catalysed by amidase: JJJ10_20480, JJJ10_24400.
* Phenylacetyl-CoA <=> Phenylacetic acid. Phenylacetyl-CoA + H2O <=> Phenylacetic acid + CoA (R09840, EC 3.1.2.-). Catalysed by acyl-CoA thioesterase: paaI (JJJ10_15220).
* 3-Oxoadipyl-CoA <=> 3-Oxoadipate. Succinyl-CoA + 3-Oxoadipate <=> Succinate + 3-Oxoadipyl-CoA (R02990, EC 2.8.3.6). Catalysed by 3-oxoadipate CoA-transferase, alpha subunit: JJJ10_12900; 3-oxoadipate CoA-transferase, beta subunit: JJJ10_12905.
* 3,4-Dihydroxyphenylacetaldehyde <=> 3,4-Dihydroxyphenylacetate. 3,4-Dihydroxyphenylacetaldehyde + NAD+ + H2O <=> 3,4-Dihydroxyphenylacetate + NADH + H+ (R03300, EC 1.2.1.39). Catalysed by phenylacetaldehyde dehydrogenase: JJJ10_15480.
* 3-Hydroxyanthranilate <=> Cinnavalininate. 2 3-Hydroxyanthranilate + 4 Oxygen <=> Cinnavalininate + 2 Superoxide + 2 Hydrogen peroxide + 2 H+ (R02670, EC 1.11.1.21, 1.11.1.6). Catalysed by catalase: JJJ10_08330, katE (JJJ10_16300); catalase-peroxidase: katG.
* Nicotinate D-ribonucleotide <=> Nicotinate. Nicotinate D-ribonucleotide + Diphosphate + ADP + Orthophosphate <=> Nicotinate + 5-Phospho-alpha-D-ribose 1-diphosphate + ATP + H2O + H+ (R01724, EC 6.3.4.21). Catalysed by nicotinate phosphoribosyltransferase: pncB (JJJ10_18360).
* Nicotinate <=> Nicotinamide. Nicotinamide + H2O <=> Nicotinate + Ammonia (R01268, EC 3.5.1.19). Catalysed by nicotinamidase/pyrazinamidase: pncA (JJJ10_16475).
* Nicotinate D-ribonucleotide <=> Deamino-NAD+. Deamino-NAD+ + H2O <=> AMP + Nicotinate D-ribonucleotide (R03004, EC 3.6.1.22, 3.6.1.9). Catalysed by NAD+ diphosphatase: nudC (JJJ10_26275); nucleoside triphosphate diphosphatase: mazG.
* Nicotinate D-ribonucleotide <=> Nicotinate D-ribonucleoside. Nicotinate D-ribonucleotide + H2O <=> Nicotinate D-ribonucleoside + Orthophosphate (R03346, EC 3.1.3.5). Catalysed by 5'-nucleotidase: JJJ10_19855; 5'/3'-nucleotidase: surE; 5'-nucleotidase / UDP-sugar diphosphatase: JJJ10_21140.
* Nicotinate D-ribonucleoside <=> Nicotinate. Nicotinate D-ribonucleoside + Orthophosphate <=> Nicotinate + alpha-D-Ribose 1-phosphate + H+ (R02295, EC 2.4.2.1). Catalysed by purine-nucleoside phosphorylase: xapA; purine-nucleoside phosphorylase: deoD.
* NAD+ <=> NADP+. ATP + NAD+ <=> ADP + NADP+ (R00104, EC 2.7.1.23). Catalysed by NAD+ kinase: nadK (JJJ10_06815).
* NAD+ <=> NADP+. NADPH + NAD+ <=> NADP+ + NADH (R00112, EC 1.6.1.1). Catalysed by NAD(P) transhydrogenase: sthA (JJJ10_26950).
* NAD+ <=> Nicotinamide. NAD+ + Histone N6-acetyl-L-lysine + H2O <=> Nicotinamide + Histone-L-lysine + O-Acetyl-ADP-ribose + H+ (R10633, EC 2.3.1.286). Catalysed by NAD-dependent protein deacetylase/lipoamidase: cobB (JJJ10_17080).
* NAD+ <=> Nicotinamide. NAD+ + Protein N6-acetyl-L-lysine + H2O <=> Nicotinamide + Protein lysine + O-Acetyl-ADP-ribose + H+ (R10634, EC 2.3.1.286). Catalysed by NAD-dependent protein deacetylase/lipoamidase: cobB.
* NAD+ <=> NADP+. NADPH + NAD+ + H+ <=> NADP+ + NADH + H+ (R13176, EC 7.1.1.1). Catalysed by proton-translocating NAD(P)+ transhydrogenase subunit alpha: pntA (JJJ10_12840); proton-translocating NAD(P)+ transhydrogenase subunit beta: pntB (JJJ10_12845).
* dGDP <=> dGTP. dGTP + Pyruvate <=> dGDP + Phosphoenolpyruvate (R01858, EC 2.7.1.40). Catalysed by pyruvate kinase: pyk, pykF.
* dGDP <=> dGMP. ATP + dGMP <=> ADP + dGDP (R02090, EC 2.7.4.8). Catalysed by guanylate kinase: gmk.
* dCDP <=> dCMP. ATP + dCMP <=> ADP + dCDP (R01665, EC 2.7.4.25). Catalysed by CMP/dCMP kinase: cmk.
* L-Galactonate <=> D-Tagaturonate. L-Galactonate + NAD+ <=> D-Tagaturonate + NADH + H+ (R12146, EC 1.1.1.414). Catalysed by L-galactonate 5-dehydrogenase: JJJ10_24140.
* L-Alanine <=> D-Alanine (R00401, EC 5.1.1.1). Catalysed by alanine racemase: dadX (JJJ10_11280), alr (JJJ10_25940).
* (1R,6S)-1,6-Dihydroxycyclohexa-2,4-diene-1-carboxylate <=> Benzoate. Benzoate + NADPH + H+ + Oxygen <=> (1R,6S)-1,6-Dihydroxycyclohexa-2,4-diene-1-carboxylate + NADP+ (R05622, EC 1.14.12.10). Catalysed by benzoate/toluate 1,2-dioxygenase subunit alpha: JJJ10_14650; benzoate/toluate 1,2-dioxygenase subunit beta: benB; benzoate/toluate 1,2-dioxygenase reductase component: JJJ10_14640.
* Formate <=> CO2. Formate + NAD+ <=> H+ + CO2 + NADH (R00519, EC 1.17.1.9). Catalysed by formate dehydrogenase major subunit: fdnG (JJJ10_27370); formate dehydrogenase iron-sulfur subunit: fdxH (JJJ10_09180), fdxH (JJJ10_27375); formate dehydrogenase subunit gamma: fdoI (JJJ10_09185), fdoI (JJJ10_27380).
* 4-Guanidinobutanamide <=> 4-Guanidinobutanoate. 4-Guanidinobutanamide + H2O <=> 4-Guanidinobutanoate + Ammonia (R03180, EC 3.5.1.4). Catalysed by amidase: JJJ10_20480, JJJ10_24400.
* 4-Guanidinobutanoate <=> 4-Aminobutanoate. 4-Guanidinobutanoate + H2O <=> 4-Aminobutanoate + Urea (R01990, EC 3.5.3.7). Catalysed by guanidinobutyrase: speB (JJJ10_06690).
* L-Arginine <=> D-Arginine (R00567, EC 5.1.1.10). Catalysed by amino-acid racemase: JJJ10_05240.
* Indole <=> L-Tryptophan. L-Tryptophan + H2O <=> Indole + Pyruvate + Ammonia (R00673, EC 4.1.99.1). Catalysed by tryptophanase: tnaA (JJJ10_24515).
* Indole <=> L-Tryptophan. L-Serine + Indole <=> L-Tryptophan + H2O (R00674, EC 4.2.1.20). Catalysed by tryptophan synthase alpha chain: trpA; tryptophan synthase beta chain: trpB.
* 3-Dehydroshikimate <=> Shikimate. Shikimate + PQQ <=> 3-Dehydroshikimate + PQQH2 (R02415, EC 1.1.5.8). Catalysed by quinate dehydrogenase (quinone): JJJ10_12340, JJJ10_15080.
* Pyridoxal phosphate <=> Pyridoxamine phosphate. Pyridoxamine phosphate + H2O + Oxygen <=> Pyridoxal phosphate + Ammonia + Hydrogen peroxide (R00277, EC 1.4.3.5). Catalysed by pyridoxamine 5'-phosphate oxidase: pdxH.
* Pyridoxamine phosphate <=> Pyridoxamine. ATP + Pyridoxamine <=> ADP + Pyridoxamine phosphate (R02493, EC 2.7.1.35). Catalysed by pyridoxine kinase: pdxK, pdxY.
* D-Glucono-1,5-lactone <=> D-Glucose. D-Glucose + Ubiquinone <=> D-Glucono-1,5-lactone + Ubiquinol (R06620, EC 1.1.5.2). Catalysed by quinoprotein glucose dehydrogenase: JJJ10_23135.
* D-Gluconic acid <=> 6-Phospho-D-gluconate. ATP + D-Gluconic acid <=> ADP + 6-Phospho-D-gluconate (R01737, EC 2.7.1.12). Catalysed by gluconokinase: gntK (JJJ10_01785).
* 2-Dehydro-3-deoxy-D-gluconate <=> (4S)-4,6-Dihydroxy-2,5-dioxohexanoate. 2-Dehydro-3-deoxy-D-gluconate + NAD+ <=> (4S)-4,6-Dihydroxy-2,5-dioxohexanoate + NADH + H+ (R01542, EC 1.1.1.127). Catalysed by 2-dehydro-3-deoxy-D-gluconate 5-dehydrogenase: kduD (JJJ10_05180), kduD (JJJ10_16280).
* O-Phospho-L-serine <=> L-Cysteine. O-Phospho-L-serine + Hydrogen sulfide <=> L-Cysteine + Orthophosphate (R07274, EC 2.5.1.47). Catalysed by cysteine synthase: cysK.
* Thiamine <=> 5-(2-Hydroxyethyl)-4-methylthiazole + 4-Amino-5-hydroxymethyl-2-methylpyrimidine. Thiamine + H2O <=> 4-Amino-5-hydroxymethyl-2-methylpyrimidine + 5-(2-Hydroxyethyl)-4-methylthiazole + H+ (R02133, EC 3.5.99.2). Catalysed by thiaminase (transcriptional activator TenA): JJJ10_14095, JJJ10_14330.
* Thiamine <=> Thiamin monophosphate. ATP + Thiamine <=> ADP + Thiamin monophosphate (R02134, EC 2.7.1.89). Catalysed by thiamine kinase: thiK (JJJ10_17155).
* 4-Amino-5-aminomethyl-2-methylpyrimidine <=> 4-Amino-5-hydroxymethyl-2-methylpyrimidine. 4-Amino-5-aminomethyl-2-methylpyrimidine + H2O <=> 4-Amino-5-hydroxymethyl-2-methylpyrimidine + Ammonia (R09993, EC 3.5.99.2). Catalysed by thiaminase (transcriptional activator TenA): JJJ10_14095, JJJ10_14330.
* Thymine <=> Thymidine. Thymidine + Orthophosphate <=> Thymine + 2-Deoxy-D-ribose 1-phosphate (R01570, EC 2.4.2.2, 2.4.2.4). Catalysed by thymidine phosphorylase: deoA (JJJ10_23945); purine/pyrimidine-nucleoside phosphorylase: ppnP.
* Thymidine <=> dTMP. ATP + Thymidine <=> ADP + dTMP (R01567, EC 2.7.1.21). Catalysed by thymidine kinase: tdk (JJJ10_11735).
* dTTP <=> dTMP. dTTP + H2O <=> dTMP + Diphosphate (R11323, EC 3.6.1.9, 3.6.1.-). Catalysed by nucleoside triphosphate diphosphatase: mazG; nucleoside triphosphate pyrophosphatase: maf.
* dTMP <=> Thymine. dTMP + H2O <=> Thymine + 2-Deoxy-D-ribose 1-phosphate (R12956, EC 3.2.2.10). Catalysed by pyrimidine/purine-5'-nucleotide nucleosidase: JJJ10_05730.
* Thymidine <=> dTMP. dTMP + H2O <=> Thymidine + Orthophosphate (R01569, EC 3.1.3.5, 3.1.3.89, 3.1.3.-). Catalysed by 5'-nucleotidase: JJJ10_19855; 5'/3'-nucleotidase: surE; 5'-deoxynucleotidase: yfbR; pyrimidine 5'-nucleotidase: yjjG; 5'-nucleotidase / UDP-sugar diphosphatase: JJJ10_21140.
* 7,8-Diaminononanoate <=> 8-Amino-7-(carboxyamino)nonanoate. 7,8-Diaminononanoate + CO2 <=> 8-Amino-7-(carboxyamino)nonanoate (R12933, EC 6.3.3.3). Catalysed by dethiobiotin synthetase: bioD.
* 3-Hydroxypimeloyl-CoA <=> 3-Oxopimeloyl-CoA. 3-Hydroxypimeloyl-CoA + NAD+ <=> 3-Oxopimeloyl-CoA + NADH + H+ (R05305, EC 1.1.1.35). Catalysed by 3-hydroxyacyl-CoA dehydrogenase / enoyl-CoA hydratase / 3-hydroxybutyryl-CoA epimerase: fadJ; 3-hydroxyacyl-CoA dehydrogenase / enoyl-CoA hydratase / 3-hydroxybutyryl-CoA epimerase / enoyl-CoA isomerase: fadB.
* 3-Oxopimeloyl-CoA <=> Glutaryl-CoA. 3-Oxopimeloyl-CoA + CoA <=> Glutaryl-CoA + Acetyl-CoA (R05586, EC 2.3.1.16). Catalysed by acetyl-CoA acyltransferase: fadI, fadA.
* Biotin <=> Biotinyl-5'-AMP. ATP + Biotin <=> Diphosphate + Biotinyl-5'-AMP (R01074, EC 6.3.4.15). Catalysed by BirA family transcriptional regulator, biotin operon repressor / biotin---[acetyl-CoA-carboxylase] ligase: birA (JJJ10_26405).
* Biotinyl-5'-AMP <=> Holo-[carboxylase]. Biotinyl-5'-AMP + Apo-[carboxylase] <=> AMP + Holo-[carboxylase] (R05145, EC 6.3.4.15). Catalysed by BirA family transcriptional regulator, biotin operon repressor / biotin---[acetyl-CoA-carboxylase] ligase: birA.
* (S)-Allantoin <=> (R)(-)-Allantoin (R03925, EC 5.1.99.3). Catalysed by allantoin racemase: hpxA (JJJ10_17765).
* Allantoate <=> (S)-Ureidoglycine. Allantoate + H2O <=> (S)-Ureidoglycine + Ammonia + CO2 (R02423, EC 3.5.3.9). Catalysed by allantoate deiminase: hpxK (JJJ10_17705), allC (JJJ10_20960).
* (S)-Ureidoglycine <=> (S)-Ureidoglycolate. (S)-Ureidoglycine + H2O <=> (S)-Ureidoglycolate + Ammonia (R05554, EC 3.5.3.26). Catalysed by (S)-ureidoglycine aminohydrolase: allE (JJJ10_20965).
* (S)-Ureidoglycolate <=> Urea. (S)-Ureidoglycolate <=> Glyoxylate + Urea (R00776, EC 4.3.2.3). Catalysed by ureidoglycolate lyase: allA (JJJ10_21015).
* Urea <=> Urea-1-carboxylate. ATP + Urea + HCO3- <=> ADP + Orthophosphate + Urea-1-carboxylate (R00774, EC 6.3.4.6). Catalysed by urea/guanidine carboxylase: uca (JJJ10_14385).
* Urea-1-carboxylate <=> CO2. Urea-1-carboxylate + H2O <=> 2 CO2 + 2 Ammonia (R00005, EC 3.5.1.54). Catalysed by allophanate hydrolase: atzF (JJJ10_14380).
* Urea <=> HCO3-. Urea + 2 H2O <=> HCO3- + 2 Ammonia (R13420, EC 3.5.1.5). Catalysed by urease subunit alpha: ureC (JJJ10_03455); urease subunit beta: JJJ10_03460; urease subunit gamma: JJJ10_03465.
* HCO3- <=> CO2. HCO3- + H+ <=> CO2 + H2O (R10092, EC 4.2.1.1). Catalysed by carbonic anhydrase: JJJ10_12410, can (JJJ10_23125); carbonic anhydrase: JJJ10_02450.
* (S)-Ureidoglycolate <=> Oxalureate. (S)-Ureidoglycolate + NAD+ <=> Oxalureate + NADH + H+ (R02935, EC 1.1.1.350). Catalysed by ureidoglycolate dehydrogenase (NAD+): allD (JJJ10_20955).
* (S)-Ureidoglycolate <=> Oxalureate. (S)-Ureidoglycolate + NADP+ <=> Oxalureate + NADPH + H+ (R02936, EC 1.1.1.154). Catalysed by ureidoglycolate dehydrogenase (NAD+): allD.
* (S)-Ureidoglycine <=> Glycine. (S)-Ureidoglycine + Glyoxylate <=> Glycine + Oxalureate (R10908, EC 2.6.1.112). Catalysed by (S)-ureidoglycine---glyoxylate transaminase: JJJ10_17710.
* Starch <=> Dextrin. Starch <=> Dextrin + Maltose (R02112, EC 3.2.1.1). Catalysed by alpha-amylase: JJJ10_00995, amyA (JJJ10_10635); maltose alpha-D-glucosyltransferase / alpha-amylase: JJJ10_12465.
* Maltodextrin <=> Maltose. Maltodextrin + H2O <=> Maltose (R11262, EC 3.2.1.1). Catalysed by alpha-amylase: JJJ10_00995, amyA; maltose alpha-D-glucosyltransferase / alpha-amylase: JJJ10_12465.
* Maltose <=> D-Glucose. Maltose + H2O <=> 2 D-Glucose (R00028, EC 3.2.1.20). Catalysed by alpha-glucosidase: JJJ10_18930, malZ.
* Maltose <=> alpha,alpha-Trehalose (R01557, EC 5.4.99.16). Catalysed by maltose alpha-D-glucosyltransferase / alpha-amylase: JJJ10_12465.
* Maltose <=> D-Glucose. Amylose + n D-Glucose <=> n Maltose (R05196, EC 2.4.1.25). Catalysed by 4-alpha-glucanotransferase: malQ.
* Tetrahydrobiopterin <=> 7,8-Dihydrobiopterin. Tetrahydrobiopterin + NADP+ <=> 7,8-Dihydrobiopterin + NADPH + H+ (R11765, EC 1.5.1.3). Catalysed by dihydrofolate reductase: folA.
* O-Acetyl-L-serine <=> S-Sulfo-L-cysteine. O-Acetyl-L-serine + Thiosulfate <=> S-Sulfo-L-cysteine + Acetate (R03132, EC 2.5.1.144). Catalysed by S-sulfo-L-cysteine synthase (O-acetyl-L-serine-dependent): cysM (JJJ10_07655).
* Naringenin <=> Naringenin 7-O-beta-D-glucoside. Naringenin 7-O-beta-D-glucoside + H2O <=> Naringenin + beta-D-Glucose (R13081, EC 3.2.1.21). Catalysed by beta-glucosidase: bglX, JJJ10_11325, JJJ10_16155.
* N-Acetylneuraminate <=> N-Acetyl-D-mannosamine. N-Acetylneuraminate <=> N-Acetyl-D-mannosamine + Pyruvate (R01811, EC 4.1.3.3). Catalysed by N-acetylneuraminate lyase: JJJ10_24620, JJJ10_27805.
* Tyramine <=> 4-Hydroxyphenylacetaldehyde. Tyramine + H2O + Oxygen <=> 4-Hydroxyphenylacetaldehyde + Ammonia + Hydrogen peroxide (R02382, EC 1.4.3.21). Catalysed by primary-amine oxidase: tynA.
* L-2,4-Diaminobutanoate <=> 1,3-Diaminopropane. L-2,4-Diaminobutanoate <=> 1,3-Diaminopropane + CO2 (R07650, EC 4.1.1.86). Catalysed by L-2,4-diaminobutyrate decarboxylase: JJJ10_14355.
* 1,3-Diaminopropane <=> 3-Aminopropanal. 1,3-Diaminopropane + Oxygen + H2O <=> 3-Aminopropanal + Ammonia + Hydrogen peroxide (R03139, EC 1.4.3.21). Catalysed by primary-amine oxidase: tynA.
* (S)-4-Hydroxymandelonitrile <=> Dhurrin. Dhurrin + H2O <=> (S)-4-Hydroxymandelonitrile + beta-D-Glucose (R10035, EC 3.2.1.21). Catalysed by beta-glucosidase: bglX, JJJ10_11325, JJJ10_16155.
* Reduced FMN <=> FMN. Reduced FMN + NADP+ <=> FMN + NADPH + H+ (R05706, EC 1.5.1.38). Catalysed by FMN reductase: ssuE.
* Reduced FMN <=> Prenylated FMNH2. Dimethylallyl phosphate + Reduced FMN <=> Prenylated FMNH2 + Orthophosphate (R11225, EC 2.5.1.129). Catalysed by flavin prenyltransferase: JJJ10_04825, JJJ10_05970, JJJ10_08000, JJJ10_09810.
* 2-Hydroxyhepta-2,4-dienedioate <=> 2,4-Dihydroxyhept-2-enedioate. 2-Hydroxyhepta-2,4-dienedioate + H2O <=> 2,4-Dihydroxyhept-2-enedioate (R06897, EC 4.2.1.-). Catalysed by 2-oxo-hept-3-ene-1,7-dioate hydratase: hpaH (JJJ10_24235).
* 2-Oxohept-3-enedioate <=> 2,4-Dihydroxyhept-2-enedioate. 2-Oxohept-3-enedioate + H2O <=> 2,4-Dihydroxyhept-2-enedioate (R04132, EC 4.2.1.-). Catalysed by 2-oxo-hept-3-ene-1,7-dioate hydratase: hpaH.
* L-Ribulose 5-phosphate <=> L-Ribulose. ATP + L-Ribulose <=> ADP + L-Ribulose 5-phosphate (R02439, EC 2.7.1.16). Catalysed by L-ribulokinase: araB.
* S-(Hydroxymethyl)glutathione <=> S-Formylglutathione. S-(Hydroxymethyl)glutathione + NAD+ <=> S-Formylglutathione + NADH + H+ (R06983, EC 1.1.1.284). Catalysed by S-(hydroxymethyl)glutathione dehydrogenase / alcohol dehydrogenase: JJJ10_15090.
* S-Formylglutathione <=> Formate. S-Formylglutathione + H2O <=> Formate + Glutathione (R00527, EC 3.1.2.12). Catalysed by S-formylglutathione hydrolase: fghA (JJJ10_08660).
* Molybdoenzyme molybdenum cofactor <=> Guanylyl molybdenum cofactor. Molybdoenzyme molybdenum cofactor + GTP <=> Guanylyl molybdenum cofactor + Diphosphate (R11581, EC 2.7.7.77). Catalysed by molybdenum cofactor guanylyltransferase: mobA (JJJ10_27540).
* Molybdoenzyme molybdenum cofactor <=> Cytidylyl molybdenum cofactor. Molybdoenzyme molybdenum cofactor + CTP <=> Cytidylyl molybdenum cofactor + Diphosphate (R11582, EC 2.7.7.76). Catalysed by molybdenum cofactor cytidylyltransferase: JJJ10_11445.
* Ureidoacrylate <=> Aminoacrylate. Ureidoacrylate + H2O <=> Aminoacrylate + Carbamate (R09980, EC 3.5.1.110). Catalysed by ureidoacrylate peracid hydrolase: rutB.
* Dopamine <=> 3,4-Dihydroxyphenylacetaldehyde. Dopamine + H2O + Oxygen <=> 3,4-Dihydroxyphenylacetaldehyde + Ammonia + Hydrogen peroxide (R04300, EC 1.4.3.21). Catalysed by primary-amine oxidase: tynA.
* 5-Oxoproline <=> L-Glutamate. ATP + 5-Oxoproline + 2 H2O <=> ADP + Orthophosphate + L-Glutamate (R00251, EC 3.5.2.9). Catalysed by 5-oxoprolinase (ATP-hydrolysing) subunit A: pxpA (JJJ10_19660); 5-oxoprolinase (ATP-hydrolysing) subunit B: pxpB (JJJ10_19670); 5-oxoprolinase (ATP-hydrolysing) subunit C: JJJ10_19665.
* Propanoate <=> Propanoyl-CoA. ATP + Propanoate + CoA <=> AMP + Diphosphate + Propanoyl-CoA (R00925, EC 6.2.1.1). Catalysed by acetyl-CoA synthetase: acs.
* Propanoate <=> Propanoyl-CoA. Acetyl-CoA + Propanoate <=> Acetate + Propanoyl-CoA (R00928, EC 2.8.3.1). Catalysed by propionate CoA-transferase: JJJ10_04910.
* Propanoate <=> Propanoyl phosphate. ATP + Propanoate <=> ADP + Propanoyl phosphate (R01353, EC 2.7.2.1, 2.7.2.15). Catalysed by acetate kinase: ackA; propionate kinase: JJJ10_05400.
* D-Tagatose 6-phosphate <=> D-Tagatose 1,6-bisphosphate. D-Tagatose 6-phosphate + ATP <=> D-Tagatose 1,6-bisphosphate + ADP (R03236, EC 2.7.1.11). Catalysed by 6-phosphofructokinase 1: pfkA, JJJ10_27315; 6-phosphofructokinase 2: pfkB.
* D-Tagatose 1,6-bisphosphate <=> D-Glyceraldehyde 3-phosphate. D-Tagatose 1,6-bisphosphate <=> Glycerone phosphate + D-Glyceraldehyde 3-phosphate (R01069, EC 4.1.2.40). Catalysed by tagatose 1,6-diphosphate aldolase GatY/KbaY: JJJ10_03125; D-tagatose-1,6-bisphosphate aldolase subunit GatZ/KbaZ: gatZ (JJJ10_03105).
* D-Tagatose 6-phosphate <=> D-Tagatose 1,6-bisphosphate. CTP + D-Tagatose 6-phosphate <=> CDP + D-Tagatose 1,6-bisphosphate (R03237, EC 2.7.1.11). Catalysed by 6-phosphofructokinase 1: pfkA, JJJ10_27315; 6-phosphofructokinase 2: pfkB.
* D-Tagatose 6-phosphate <=> D-Tagatose 1,6-bisphosphate. UTP + D-Tagatose 6-phosphate <=> UDP + D-Tagatose 1,6-bisphosphate (R03238, EC 2.7.1.11). Catalysed by 6-phosphofructokinase 1: pfkA, JJJ10_27315; 6-phosphofructokinase 2: pfkB.
* D-Tagatose 6-phosphate <=> D-Tagatose 1,6-bisphosphate. ITP + D-Tagatose 6-phosphate <=> IDP + D-Tagatose 1,6-bisphosphate (R03239, EC 2.7.1.11). Catalysed by 6-phosphofructokinase 1: pfkA, JJJ10_27315; 6-phosphofructokinase 2: pfkB.
* myo-Inositol 4-phosphate <=> myo-Inositol. myo-Inositol 4-phosphate + H2O <=> myo-Inositol + Orthophosphate (R01186, EC 3.1.3.25). Catalysed by myo-inositol-1(or 4)-monophosphatase: suhB, JJJ10_20195.
* Glycerone <=> Glycerone phosphate. Phosphoenolpyruvate + Glycerone <=> Pyruvate + Glycerone phosphate (R01012, EC 2.7.1.121). Catalysed by phosphoenolpyruvate---glycerone phosphotransferase subunit DhaK: dhaK (JJJ10_03380); phosphoenolpyruvate---glycerone phosphotransferase subunit DhaL: dhaL (JJJ10_03375); phosphoenolpyruvate---glycerone phosphotransferase subunit DhaM: dhaM (JJJ10_03370).
* Glycerone <=> Glycerol. Glycerol + NAD+ <=> Glycerone + NADH + H+ (R01034, EC 1.1.1.6). Catalysed by glycerol dehydrogenase: JJJ10_03385, JJJ10_27000.
* 4-Aminobutyraldehyde <=> 4-Aminobutanoate. 4-Aminobutyraldehyde + NAD+ + H2O <=> 4-Aminobutanoate + NADH + H+ (R02549, EC 1.2.1.19). Catalysed by aminobutyraldehyde dehydrogenase: patD.
* N-Methylputrescine <=> 1-Methylpyrrolinium. N-Methylputrescine + Oxygen + H+ <=> 1-Methylpyrrolinium + Hydrogen peroxide + Ammonia (R04027, EC 1.4.3.21). Catalysed by primary-amine oxidase: tynA.
* Putrescine <=> N-Acetylputrescine. Acetyl-CoA + Putrescine <=> CoA + N-Acetylputrescine (R01154, EC 2.3.1.57). Catalysed by diamine N-acetyltransferase: speG (JJJ10_13120).
* Putrescine <=> 4-Aminobutyraldehyde. Putrescine + 2-Oxoglutarate <=> 4-Aminobutyraldehyde + L-Glutamate (R01155, EC 2.6.1.82). Catalysed by putrescine aminotransferase: ygjG.
* 3,4-Dihydroxymandelaldehyde <=> 3,4-Dihydroxyphenylethyleneglycol. 3,4-Dihydroxyphenylethyleneglycol + NAD+ <=> 3,4-Dihydroxymandelaldehyde + NADH + H+ (R04880, EC 1.1.1.1). Catalysed by alcohol dehydrogenase: fucO; S-(hydroxymethyl)glutathione dehydrogenase / alcohol dehydrogenase: JJJ10_15090; acetaldehyde dehydrogenase / alcohol dehydrogenase: adhE; alcohol dehydrogenase, propanol-preferring: adhP.
* Creatinine <=> Creatine. Creatinine + H2O <=> Creatine (R01884, EC 3.5.2.10). Catalysed by creatinine amidohydrolase: JJJ10_13885.
* Creatinine <=> N-Methylhydantoin. Creatinine + H2O <=> N-Methylhydantoin + Ammonia (R02922, EC 3.5.4.21). Catalysed by cytosine/creatinine deaminase: JJJ10_02005, codA.
* L-Glutamate 5-semialdehyde <=> L-Glutamate. L-Glutamate 5-semialdehyde + NAD+ + H2O <=> L-Glutamate + NADH + H+ (R00245, EC 1.2.1.88). Catalysed by RHH-type transcriptional regulator, proline utilization regulon repressor / proline dehydrogenase / delta 1-pyrroline-5-carboxylate dehydrogenase: putA.
* 3'-Phosphoadenylyl sulfate <=> Adenylyl sulfate. 3'-Phosphoadenylyl sulfate + H2O <=> Adenylyl sulfate + Orthophosphate (R00508, EC 3.1.3.7). Catalysed by 3'(2'), 5'-bisphosphate nucleotidase: cysQ (JJJ10_25135).
* D-Tagatose <=> D-Tagatose 6-phosphate. ATP + D-Tagatose <=> ADP + D-Tagatose 6-phosphate (R02927, EC 2.7.1.101). Catalysed by tagatose kinase: JJJ10_03135.
* Galactitol <=> Galactitol 1-phosphate. Galactitol + Protein N(pi)-phospho-L-histidine <=> Galactitol 1-phosphate + Protein histidine (R05570, EC 2.7.1.200). Catalysed by galactitol PTS system EIIA component: gatA (JJJ10_03100); galactitol PTS system EIIB component: gatB (JJJ10_03095); galactitol PTS system EIIC component: JJJ10_03090, JJJ10_13750.
* Galactitol 1-phosphate <=> D-Tagatose 6-phosphate. Galactitol 1-phosphate + NAD+ <=> D-Tagatose 6-phosphate + NADH + H+ (R05571, EC 1.1.1.251). Catalysed by galactitol-1-phosphate 5-dehydrogenase: gatD (JJJ10_03085).
* D-Galactose <=> D-Tagatose (R13545, EC 5.3.1.4). Catalysed by L-arabinose isomerase: araA.
* UDP-L-arabinose <=> UDP-L-arabinofuranose (R09009, EC 5.4.99.9). Catalysed by UDP-galactopyranose mutase: glf.
* Lactose <=> alpha-D-Glucose + D-Galactose. Lactose + H2O <=> alpha-D-Glucose + D-Galactose (R01678, EC 3.2.1.23). Catalysed by beta-galactosidase: JJJ10_13220.
* Raffinose <=> Sucrose. Raffinose + H2O <=> D-Galactose + Sucrose (R01103, EC 3.2.1.22). Catalysed by alpha-galactosidase: JJJ10_17960; alpha-galactosidase: JJJ10_27240.
* Raffinose <=> Melibiose. Raffinose + H2O <=> Melibiose + D-Fructose (R02410, EC 3.2.1.26). Catalysed by beta-fructofuranosidase: JJJ10_05200, JJJ10_20715.
* Melibiose <=> D-Glucose. Melibiose + H2O <=> D-Galactose + D-Glucose (R01101, EC 3.2.1.22). Catalysed by alpha-galactosidase: JJJ10_17960; alpha-galactosidase: JJJ10_27240.
* Stachyose <=> D-Gal alpha 1->6D-Gal alpha 1->6D-Glucose. Stachyose + H2O <=> D-Gal alpha 1->6D-Gal alpha 1->6D-Glucose + D-Fructose (R03635, EC 3.2.1.26). Catalysed by beta-fructofuranosidase: JJJ10_05200, JJJ10_20715.
* D-Gal alpha 1->6D-Gal alpha 1->6D-Glucose <=> D-Galactose. D-Gal alpha 1->6D-Gal alpha 1->6D-Glucose + H2O <=> D-Galactose + Melibiose (R05549, EC 3.2.1.22). Catalysed by alpha-galactosidase: JJJ10_17960; alpha-galactosidase: JJJ10_27240.
